No description (dengxiao01/model_contorl): genome-scale metabolic model of Zea mays
File rhea_MAIZE.COBRA-sbml3.xml in the GitHub repository dengxiao01/model_contorl.
Description: No description
Organism: Zea mays (Maize) (Strain: cv. B73)
Lineage: Eukaryota, Viridiplantae, Streptophyta, Embryophyta, Tracheophyta, Spermatophyta, Magnoliopsida, Liliopsida, Poales, Poaceae, PACMAD clade, Panicoideae, Andropogonodae, Andropogoneae, Tripsacinae, Zea

The model has 216 reactions, 352 metabolites and 246 genes. Metabolites by compartment: generic compartment 1 348, generic compartment 2 4.
The model file names no subsystems; reactions are grouped by the subsystem or pathway that their identifiers have in BiGG, VMH, KEGG or MetaCyc, so a group may be only a fragment of its pathway.

Subsystems (reactions, genes):
- Reactions with no subsystem: 88, 115
- Glycolysis / Gluconeogenesis: 7, 11
- Sesquiterpenoid and triterpenoid biosynthesis: 7, 11
- Cofactor and Prosthetic Group Biosynthesis: 6, 6
- Monoterpenoid biosynthesis: 6, 5
- Arginine and proline metabolism: 4, 4
- Inositol phosphate metabolism: 4, 2
- Diterpenoid biosynthesis: 3, 4
- Carotenoid biosynthesis: 3, 2
- Nitrogen metabolism: 3, 4
- Benzoxazinoid biosynthesis: 3, 4
- Glutamate metabolism;Nitrogen metabolism;Arginine and proline metabolism: 2, 1
- Anaplerotic Reactions: 2, 2
- Glycine, serine and threonine metabolism: 2, 4
- Phenylalanine metabolism: 2, 3
- 2'-deoxymugineic acid phytosiderophore biosynthesis: 2, 1
- volatile benzenoid biosynthesis I (ester formation): 2, 2
- One carbon pool by folate: 2, 1
- Glycogen and sucrose metabolism: 2, 3
- Nucleotide Salvage Pathway: 2, 2
- ROS Detoxification: 2, 10
- Glutamate metabolism;Nitrogen metabolism: 1, 6
- Glycine, serine and threonine metabolism;Lysine biosynthesis: 1, 2
- Amino acid metabolism: Homoserine biosynthesis: 1, 2
- Citric Acid Cycle: 1, 1
- Carbon fixation;Pyruvate metabolism: 1, 1
- TCA cycle: 1, 1
- Pyruvate metabolism: 1, 1
- Amino acid metabolism: Proline and Arginine metabolism: 1, 1
- Glycolysis/Gluconeogenesis/Entner-Doudoroff pathway: 1, 1
- Central Metabolism: 1, 2
- beta-Alanine metabolism: 1, 1
- Cofactor and Prosthetic Group Metabolism: 1, 1
- S-methyl-L-methionine cycle: 1, 1
- Tyrosine metabolism: 1, 1
- Fructose and mannose metabolism: 1, 2
- Flavonoid biosynthesis: 1, 2
- monoterpene biosynthesis: 1, 3
- Tryptophan metabolism: 1, 2
- Phenylpropanoid biosynthesis: 1, 1
- formaldehyde oxidation II (glutathione-dependent): 1, 1
- 1D-myo-inositol hexakisphosphate biosynthesis III (Spirodela polyrrhiza): 1, 1
- Terpenoid backbone biosynthesis: 1, 1
- bergamotene biosynthesis II: 1, 1
- curcumene biosynthesis: 1, 2
- base-degraded thiamine salvage: 1, 1
- Amino acid metabolism: Lysine biosynthesis: 1, 1
- phytol salvage pathway: 1, 1
- bergamotene biosynthesis I: 1, 2
- Pyruvate metabolism/TCA Reactions: 1, 2
- spermine and spermidine degradation II: 1, 1
- Methionine and cysteine metabolism: 1, 1
- Starch and sucrose metabolism: 1, 3
- L-methionine salvage from L-homocysteine: 1, 4
- Sterol Biosynthesis: 1, 1
- Oxidative Phosphorylation: 1, 1
- Ubiquinone and other terpenoid-quinone biosynthesis: 1, 1
- Alternate Carbon Metabolism: 1, 1
- Valine, leucine, and isoleucine metabolism: 1, 2
- germacrene biosynthesis: 1, 2
- Phenylalanine, tyrosine and tryptophan biosynthesis: 1, 1
- Calvin-Benson-Bassham cycle: 1, 1
- indole-3-acetate inactivation IX: 1, 1
- Zeatin biosynthesis: 1, 2
- Alanine and Aspartate Metabolism: 1, 1
- Biomass and maintenance functions: 1, 5
- Tyrosine, Tryptophan, and Phenylalanine Metabolism: 1, 2
- Methane metabolism: 1, 1
- Transport: 1, 1
- dolabralexins biosynthesis: 1, 1
- Methionine Metabolism: 1, 1
- Riboflavin metabolism: 1, 1
- Biosynthesis of steroids: Terpenoid backbone synthesis: 1, 1
- Glyoxylate and dicarboxylate metabolism: 1, 1
- Carbon fixation in photosynthetic organisms: 1, 1
- DIMBOA-glucoside activation: 1, 2
- Pentose phosphate pathway: 1, 1
- Purine and Pyrimidine Biosynthesis: 1, 1
- Glycine and Serine Metabolism: 1, 1
- Threonine and Lysine Metabolism: 1, 2
- Transport, Endoplasmic Reticular: 1, 2
- Cysteine Metabolism: 1, 1
- Porphyrin and chlorophyll metabolism: 1, 2